Automatically generated from KEGG database (eljungqvist/eciGEL): Glycine, serine and threonine metabolism, Cysteine and methionine metabolism, Lysine biosynthesis
Organism: an organism or community that the file does not name
4 reactions and 2 genes.

reaction | equation | compartment | EC | gene rule | PMID
R01775: L-homoserine:NADP+ oxidoreductase | NADP+ + L-Homoserine + 0.571689 prot_AKU26460.1 => NADPH + H+ + L-Aspartate 4-semialdehyde | cytosol | 1.1.1.3 | IB49_08370 | -
R01775_REV: L-homoserine:NADP+ oxidoreductase (reversible) | NADPH + H+ + L-Aspartate 4-semialdehyde + 0.220637 prot_AKU26460.1 => NADP+ + L-Homoserine | cytosol | 1.1.1.3 | IB49_08370 | -
R02291: L-Aspartate-4-semialdehyde:NADP+ oxidoreductase (phosphorylating) | NADP+ + Orthophosphate + L-Aspartate 4-semialdehyde + 0.460755 prot_AKU27751.1 => NADPH + H+ + 4-Phospho-L-aspartate | cytosol | 1.2.1.11 | IB49_16610 | -
R02291_REV: L-Aspartate-4-semialdehyde:NADP+ oxidoreductase (phosphorylating) (reversible) | NADPH + H+ + 4-Phospho-L-aspartate + 0.212482 prot_AKU27751.1 => NADP+ + Orthophosphate + L-Aspartate 4-semialdehyde | cytosol | 1.2.1.11 | IB49_16610 | -

Genes: IB49_08370, IB49_16610